Mergem of draft translated to metanetx (mergem v1.1.0) (natJimenez/eukaryo_methods): chondroitin sulfate biosynthesis
Organism: an organism or community that the file does not name
3 reactions and 11 genes.
The model file names no subsystems; reactions are grouped by the subsystem or pathway that their identifiers have in BiGG, VMH, KEGG or MetaCyc, so a group may be only a fragment of its pathway.

1. [chondroitin]-N-acetylgalactosamine 4-O-sulfotransferase
   a [chondroitin] containing N-acetyl-galactosamine + 3'-phosphoadenylyl-sulfate -> a [chondroitin-sulfate] containing 4-O-sulfo-N-acetylgalactosamine + adenosine 3',5'-bisphosphate + H+  (cytosol)
   Genes: gp_EGV__NINE____SEVEN____SIX____NINE____SEVEN______FOUR____SIX______ONE__ or gp_EGV__NINE____SEVEN____SEVEN____FOUR____EIGHT______FOUR____SIX______ONE__ or gp_EGW__ONE____ONE____NINE____EIGHT____EIGHT______FOUR____SIX______ONE__ or gp_EGW__ZERO____NINE____THREE____ONE____NINE______FOUR____SIX______ONE__ or gp_EGV__NINE____FIVE____SEVEN____NINE____SIX______FOUR____SIX______ONE__ or gp_EGW__ZERO____NINE____SIX____EIGHT____NINE______FOUR____SIX______ONE__

2. N-acetylgalactosamine 4-sulfate 6-O-sulfotransferase
   a [chondroitin-sulfate] containing 4-O-sulfo-N-acetylgalactosamine + 3'-phosphoadenylyl-sulfate -> a [chondroitin-sulfate] containing 4,6-di-O-sulfo-N-acetyl-D-galactosamine + adenosine 3',5'-bisphosphate + H+  (cytosol)
   Genes: gp_EGW__ONE____ONE____FOUR____THREE____TWO______FOUR____SIX______ONE__ or gp_EGW__ZERO____NINE____SIX____EIGHT____NINE______FOUR____SIX______ONE__

3. chondroitin 6-sulfotransferase
   3'-phosphoadenylyl-sulfate + a [chondroitin] containing N-acetyl-galactosamine -> adenosine 3',5'-bisphosphate + a [chondroitin-sulfate] containing 6-O-sulfo-N-acetylgalactosamine + H+  (cytosol)
   Genes: gp_EGW__ZERO____FOUR____ONE____TWO____SEVEN______FOUR____SIX______ONE__ or gp_EGW__ZERO____THREE____NINE____ONE____FIVE______FOUR____SIX______ONE__ or gp_EGV__NINE____SIX____ZERO____THREE____FIVE______FOUR____SIX______ONE__ or gp_EGV__NINE____EIGHT____TWO____ZERO____EIGHT______FOUR____SIX______ONE__